Pyruvate metabolism II: acetyl-CoA, acetogenesis from pyruvate in Nitrosococcus oceani ATCC 19707
Subsystem of Nitrosococcus_oceani_ATCC_19707_SEED_model (yw595/SEED), a genome-scale metabolic model of Nitrosococcus oceani ATCC 19707. It holds 5 reactions and 10 genes.

- H2O + NAD + Acetaldehyde => NADH + Acetate + 2 H+ in the cytosol. Acetaldehyde:NAD+ oxidoreductase (EC 1.2.1.5), encoded by (peg.1698) or (peg.2365).
- H2O + Acetylphosphate => Phosphate + Acetate + 2 H+ in the cytosol. Acetyl phosphate phosphohydrolase (EC 3.6.1.7), encoded by peg.992.
- Acetyl-CoA + Dihydrolipoamide <=> CoA + S-Acetyldihydrolipoamide in the cytosol. acetyl-CoA:enzyme N6-(dihydrolipoyl)lysine S-acetyltransferase (EC 2.3.1.12), encoded by (peg.2675) or (peg.690).
- Lipoamide + 2-Hydroxyethyl-ThPP <=> TPP + S-Acetyldihydrolipoamide in the cytosol. 2-(alpha-Hydroxyethyl)thiamine diphosphate:lipoamide (EC 1.2.4.1), encoded by (peg.2676 and peg.2677) or (peg.689).
- Pyruvate + TPP + H+ => CO2 + 2-Hydroxyethyl-ThPP in the cytosol. pyruvate:thiamin diphosphate acetaldehydetransferase (EC 1.2.4.1), encoded by (peg.2139 and peg.2140) or (peg.2676 and peg.2677) or (peg.689).

Genes: peg.2139, peg.2140, peg.2676, peg.2677, peg.689, peg.1698, peg.2365, peg.992, peg.2675, peg.690